Riboflavin metabolism in Moraxella catarrhalis RH4
Subsystem of 749219.3 (emmamglass/PATHGENN), a genome-scale metabolic model of Moraxella catarrhalis RH4. It holds 10 reactions and 9 genes.
The model file names no subsystems; reactions are grouped by the subsystem or pathway that their identifiers have in BiGG, VMH, KEGG or MetaCyc, so a group may be only a fragment of its pathway.
Identifiers like mct:MCR_1899 are KEGG genes, often of other species, which seem to stand in for this genome's matching genes.

- 5-Amino-6--5-phosphoribitylaminouracil + NADP <=> NADPH + H+ + 5-Amino-6--5-phosphoribosylaminouracil in the cytosol. 5-Amino-6-(5-Phosphoribitylamino)Uracil:Nadp+ 1'-Oxidoreductase (EC 1.1.1.193), encoded by mct:MCR_1899.
- H2O + 5-Amino-6--5-phosphoribitylaminouracil => Phosphate + 4--1-D-Ribitylamino-5-aminouracil in the cytosol. 5-amino-6-(5-phosphoribitylamino)uracil phosphatase (EC 3.1.3.-, 3.1.3.104), encoded by tab:CIG75_05160.
- 4--1-D-Ribitylamino-5-aminouracil + 3-4-dihydroxy-2-butanone4-phosphate => 6-7-Dimethyl-8--1-D-ribityllumazine + 2 H2O + Phosphate + H+ in the cytosol. 5-amino-6-(D-ribitylamino)uracil butanedionetransferase (EC 2.5.1.78), encoded by mct:MCR_1785.
- H+ + 2 6-7-Dimethyl-8--1-D-ribityllumazine => Riboflavin + 4--1-D-Ribitylamino-5-aminouracil in the cytosol. 6,7-Dimethyl-8-(1-D-ribityl)lumazine:6,7-dimethyl-8-(1-D-ribityl) (EC 2.5.1.9), encoded by mct:MCR_1898.
- ATP + Riboflavin <=> ADP + FMN in the cytosol. ATP:riboflavin 5'-phosphotransferase (EC 2.7.1.26), encoded by mct:MCR_0342 or sbr:SY1_23010.
- ATP + FMN => PPi + FAD in the cytosol. ATP:FMN adenylyltransferase (EC 2.7.7.2), encoded by mct:MCR_0342 or sbr:SY1_23010.
- H2O + FMN => Phosphate + H+ + Riboflavin in the cytosol. Fmn Hydrolase (EC 3.1.3.-, 3.1.3.102, 3.1.3.2), encoded by rpne:NCTC8284_03685.
- D-Ribulose5-phosphate => Formate + H+ + 3-4-dihydroxy-2-butanone4-phosphate in the cytosol. 3,4-Dihydroxy-2-butanone 4-phosphate synthase (EC 4.1.99.12), encoded by mct:MCR_1890.
- 3 H2O + GTP => PPi + Formate + 3 H+ + 2,5-Diamino-6-(5'-phosphoribosylamino)-4-pyrimidineone in the cytosol. GTP 7,8-8,9-dihydrolase (diphosphate-forming) (EC 3.5.4.25), encoded by mct:MCR_1890 or mct:MCR_1414.
- 2,5-Diamino-6-(5'-phosphoribosylamino)-4-pyrimidineone + H2O + H+ => 5-Amino-6--5-phosphoribosylaminouracil + NH3 in the cytosol. 2,5-Diamino-6-hydroxy-4-(5-phosphoribosylamino)-pyrimidine 2-aminohydrolase (EC 3.5.4.26), encoded by mct:MCR_1899.

Genes: mct:MCR_1899, mct:MCR_1785, mct:MCR_0342, sbr:SY1_23010, tab:CIG75_05160, rpne:NCTC8284_03685, mct:MCR_1890, mct:MCR_1414, mct:MCR_1898